AGORA 1.03 Bacteroides ureolyticus DSM 20703: Aminosugar metabolism
Organism: Bacteroides ureolyticus DSM 20703
9 reactions and 9 genes.

1. Glutamine-Fructose-6-Phosphate Transaminase, EC 2.6.1.16
   D-Fructose 6-phosphate + L-glutamine => D-Glucosamine 6-phosphate + L-glutamate(1-)  (cytosol)
   Genes: 1121102.3.peg.289

2. UDP-N-Acetylglucosamine Diphosphorylase, EC 2.7.7.23
   N-Acetyl-D-glucosamine 1-phosphate + proton + UTP => Diphosphate + UDP-N-acetyl-alpha-D-glucosamine(2-)  (cytosol)
   Genes: 1121102.3.peg.878

3. UDP-N-acetylglucosamine 2-epimerase, EC 5.1.3.14
   UDP-N-acetyl-alpha-D-glucosamine(2-) <=> UDP-N-acetyl-D-mannosamine  (cytosol)
   Genes: g.29563.CDS.995 or g.29563.CDS.812

4. UDP-N-acetyl-D-glucosamine 2-epimerase (Hydrolysis), EC 3.2.1.183, 5.1.3.14, 5.1.3.7
   Water + UDP-N-acetyl-alpha-D-glucosamine(2-) <=> N-acetyl-D-mannosamine + proton + UDP  (cytosol)
   Genes: g.29563.CDS.812 or g.29563.CDS.995

5. N-acetylneuraminate synthase
   N-acetyl-D-mannosamine + Water + Phosphoenolpyruvate => N-acetylneuraminate + hydrogenphosphate  (cytosol)
   Genes: g.29563.CDS.1691

6. CMP Sialic Acid Synthase
   N-acetylneuraminate + CTP => CMP-N-acetyl-beta-neuraminate(2-) + Diphosphate  (cytosol)
   Genes: g.29563.CDS.1398

7. UDP-N-Acetylglucosamine 4-Epimerase, EC 5.1.3.2, 5.1.3.7
   UDP-N-acetyl-alpha-D-glucosamine(2-) <=> UDP-N-acetyl-D-galactosamine(2-)  (cytosol)
   Genes: g.29563.CDS.1169

8. UDP-N-acetylglucosamine acyltransferase, EC 2.3.1.129
   (R)-3-Hydroxytetradecanoyl-[acyl-carrier protein] + UDP-N-acetyl-alpha-D-glucosamine(2-) <=> acyl carrier protein + UDP-3-O-(3-hydroxytetradecanoyl)-N-acetylglucosamine  (cytosol)
   Genes: g.29563.CDS.380

9. UDP-N-acetylglucosamine 1-carboxyvinyltransferase (EC 2.5.1.7)
   Phosphoenolpyruvate + UDP-N-acetyl-alpha-D-glucosamine(2-) <=> hydrogenphosphate + UDP-N-acetyl-3-O-(1-carboxyvinyl)-D-glucosamine  (cytosol)
   Genes: g.29563.CDS.866